# Triacylglycerol metabolism TG(14:0/14:1(9Z)/16:1(9Z)) (PW007673)

Organism: Saccharomyces cerevisiae S288C
Source: YMDB

## Proteins
Diacylglycerol O-acyltransferase 1 (DGA1, YOR245C, Q08650); Probable 1-acyl-sn-glycerol-3-phosphate acyltransferase (SLC1, YDL052C, P33333); Glycerol-3-phosphate O-acyltransferase 1 (GPT1, YBL011W, P32784); Glycerol-3-phosphate O-acyltransferase 2 (GPT2, YKR067W, P36148); Lysophospholipid acyltransferase (ALE1, YOR175C, Q08548); CTP-dependent diacylglycerol kinase 1 (DGK1, YOR311C, Q12382); Sterol esterase TGL1 (TGL1, YKL140W, P34163); Lipase 2 (TGL2, YDR058C, P54857); Lipase 3 (TGL3, YMR313C, P40308); Lipase 5 (TGL5, YOR081C, Q12043); Lipase 4 (TGL4, YKR089C, P36165); Monoglyceride lipase (YJU3, YKL094W, P28321); Phosphatidic acid phosphohydrolase 1 (PAH1, YMR165C, P32567); Lysophosphatidic acid:oleoyl-CoA acyltransferase 1 (LOA1, YPR139C, Q06508)

## Metabolites
Coenzyme A; CDP; Palmitic acid; Glycerol 3-phosphate; Cytidine triphosphate; Glycerol; cerotic acid; hydron; water; phosphate; DG(14:0/16:1(9Z)/0:0); PA(14:0/16:1(9Z)); PA(16:0/16:1(9Z)); LPA(14:0/0:0); TG(14:0/14:1(9Z)/16:1(9Z)); MG(14:1(9Z)/0:0/0:0)

## Reactions of these enzymes among the pathway's metabolites
1. DG(14:0/16:1(9Z)/0:0) + Cytidine triphosphate => PA(14:0/16:1(9Z)) + Hydrogen Ion + CDP; enzyme: CTP-dependent diacylglycerol kinase 1 (DGK1)
2. PA(14:0/16:1(9Z)) + Water => DG(14:0/16:1(9Z)/0:0) + Phosphate; enzyme: Phosphatidic acid phosphohydrolase 1 (PAH1)
3. DG(14:0/16:1(9Z)/0:0) + water => hydron + Palmitic acid + MG(14:1(9Z)/0:0/0:0); enzyme: Lipase 3 (TGL3)
4. MG(14:1(9Z)/0:0/0:0) + water => Palmitic acid + hydron + Glycerol; enzyme: Monoglyceride lipase (YJU3)